Biosynthesis of unsaturated fatty acids in Saccharomyces cerevisiae S288C
Subsystem of Model Exported from COBRA Toolbox (hongzhonglu/yeast_GEM_multi_omics_analysis), a genome-scale metabolic model of Saccharomyces cerevisiae S288C. It holds 16 reactions and 7 genes.

1. enoyl-ACP reductase (butanoyl-ACP)
   H+ + NADPH + trans-but-2-enoyl-ACP => NADP(+) + butanoyl-ACP  (cytoplasm)
   Genes: ETR1 [YBR026C]

2. enoyl-ACP reductase (hexanoyl-ACP)
   H+ + NADPH + trans-hex-2-enoyl-ACP => NADP(+) + hexanoyl-ACP  (cytoplasm)
   Genes: ETR1 [YBR026C]

3. enoyl-ACP reductase (octanoyl-ACP)
   H+ + NADPH + trans-oct-2-enoyl-ACP => NADP(+) + octanoyl-ACP  (cytoplasm)
   Genes: ETR1 [YBR026C]

4. elongase II or III (3-oxoicosanoyl-CoA)
   malonyl-CoA + H+ + stearoyl-CoA => CO2 + CoA + 3-oxoicosanoyl-CoA  (cytoplasm)
   Genes: ELO2 [YCR034W] or ELO3 [YLR372W]

5. elongase II or III (3-oxodocosanoyl-CoA)
   malonyl-CoA + H+ + icosanoyl-CoA => CO2 + CoA + 3-oxodocosanoyl-CoA  (cytoplasm)
   Genes: ELO2 [YCR034W] or ELO3 [YLR372W]

6. B-ketoacyl-CoA reductase (3-hydroxydocosanoyl-CoA)
   H+ + 3-oxodocosanoyl-CoA + NADPH => NADP(+) + 3-hydroxydocosanoyl-CoA  (cytoplasm)
   Genes: IFA38 [YBR159W]

7. B-hydroxyacyl-CoA dehydratase (trans-docos-2-enoyl-CoA)
   3-hydroxydocosanoyl-CoA <=> H2O + trans-docos-2-enoyl-CoA  (cytoplasm)
   Genes: PHS1 [YJL097W]

8. trans-2-enoyl-CoA reductase (n-C22:0CoA)
   H+ + NADPH + trans-docos-2-enoyl-CoA => docosanoyl-CoA + NADP(+)  (cytoplasm)
   Genes: TSC13 [YDL015C]

9. elongase II or III (3-oxotetracosanoyl-CoA)
   malonyl-CoA + H+ + docosanoyl-CoA => CO2 + CoA + 3-oxotetracosanoyl-CoA  (cytoplasm)
   Genes: ELO2 [YCR034W] or ELO3 [YLR372W]

10. B-ketoacyl-CoA reductase (3-hydroxytetracosanoyl-CoA)
   H+ + 3-oxotetracosanoyl-CoA + NADPH => NADP(+) + 3-hydroxytetracosanoyl-CoA  (cytoplasm)
   Genes: IFA38 [YBR159W]
   Note: MetaNetX ID curated (PR #220)

11. B-hydroxyacyl-CoA dehydratase (trans-tetracos-2-enoyl-CoA)
   3-hydroxytetracosanoyl-CoA => H2O + trans-tetracos-2-enoyl-CoA  (cytoplasm)
   Genes: PHS1 [YJL097W]
   Note: MetaNetX ID curated (PR #220) | rxnDirection curated (PR #227)

12. trans-2-enoyl-CoA reductase (n-C24:0CoA)
   H+ + NADPH + trans-tetracos-2-enoyl-CoA => tetracosanoyl-CoA + NADP(+)  (cytoplasm)
   Genes: TSC13 [YDL015C]

13. elongase III (3-oxohexacosanoyl-CoA)
   malonyl-CoA + H+ + tetracosanoyl-CoA => CO2 + CoA + 3-oxohexacosanoyl-CoA  (cytoplasm)
   Genes: ELO3 [YLR372W]

14. palmitoyl-CoA desaturase (n-C16:0CoA -> n-C16:1CoA), ER membrane
   H+ + palmitoyl-CoA + oxygen + NADH => 2 H2O + palmitoleoyl-CoA(4-) + NAD  (cytoplasm)
   Genes: OLE1 [YGL055W]

15. stearoyl-CoA desaturase (n-C18:0CoA -> n-C18:1CoA), ER membrane
   H+ + stearoyl-CoA + oxygen + NADH => 2 H2O + NAD + oleoyl-CoA  (cytoplasm)
   Genes: OLE1 [YGL055W]

16. palmitoyl-CoA hydrolase
   H2O + trans-2,cis-9-octadecadienoyl-CoA => CoA + H+ + (9Z,12Z)-octadecadienoate  (cytoplasm)
   Note: metabolites observed in metabolomics data (PR #156)

Genes: ETR1, ELO2, ELO3, IFA38, PHS1, TSC13, OLE1